Vibrio_cholerae_O1_biovar_eltor_str._N16961_SEED_model (yw595/SEED): MLST
Organism: Vibrio cholerae O1 biovar El Tor str. N16961
4 reactions and 3 genes.

reaction | equation | compartment | EC | gene rule | PMID
Acetyl-CoA:orthophosphate acetyltransferase | Phosphate + Acetyl-CoA + H+ <=> CoA + Acetylphosphate | cytosol | 2.3.1.8 | peg.1083 | -
ATP:(d)GMP phosphotransferase | ATP + dGMP <=> ADP + dGDP | cytosol | 2.7.4.8 | peg.4332 | -
ATP:(d)GMP phosphotransferase | ATP + GMP <=> ADP + GDP | cytosol | 2.7.4.8 | peg.4332 | -
D-Glyceraldehyde-3-phosphate ketol-isomerase | Glyceraldehyde3-phosphate <=> Glycerone-phosphate | cytosol | 5.3.1.1 | peg.4291 | -

Genes: peg.1083, peg.4332, peg.4291